Tryptophan metabolism in Peptoniphilus timonensis JC401
Subsystem of 1095770.3 (emmamglass/ProbioticsAndWomensHealth), a genome-scale metabolic model of Peptoniphilus timonensis JC401. It holds 5 reactions and 8 genes.
The model file names no subsystems; reactions are grouped by the subsystem or pathway that their identifiers have in BiGG, VMH, KEGG or MetaCyc, so a group may be only a fragment of its pathway.
The model names genes by KEGG entries, such as phar:NCTC13077_00186. These are probably homologs, not this organism's own genes.

1. 5-Hydroxyindoleacetaldehyde:NAD+ oxidoreductase (rxn33432_c), EC 1.2.1.3
   5-Hydroxyindoleacetaldehyde + H2O + NAD <-> 5-Hydroxyindoleacetate + NADH + 2 H+  (cytosol)
   Genes: phar:NCTC13077_00186

2. Indole-3-acetaldehyde:NAD+ oxidoreductase (rxn31901_c), EC 1.2.1.3
   Indoleacetaldehyde + H2O + NAD <-> Indoleacetate + NADH + 2 H+  (cytosol)
   Genes: phar:NCTC13077_00186

3. Indole Acetamide Hydrolase (rxn38702_c), EC 3.5.1.4
   Indole-3-acetamide + H2O -> NH3 + Indoleacetate  (cytosol)
   Genes: pjd:Pjdr2_0528 or lagg:B0E33_10030 or paej:H70737_07045 or pbd:PBOR_08270

4. Hydorogen-peroxide:hydrogen-peroxide oxidoreductase (rxn11962_c), EC 1.11.1.21, 1.11.1.6
   2 3-Hydroxyanthranilate + 4 O2 -> 2 O2- + Cinnavalininate + 2 H2O2 + 2 H+  (cytosol)
   Genes: rsa:RSal33209_0845 or phar:NCTC13077_00311

5. L-Tryptophan Indole-Lyase (Deaminating; Pyruvate-Forming) (rxn00473_c), EC 4.1.99.1
   L-Tryptophan + H2O <-> indol + NH3 + Pyruvate  (cytosol)
   Genes: fnc:HMPREF0946_01787

Genes: phar:NCTC13077_00186, pjd:Pjdr2_0528, lagg:B0E33_10030, paej:H70737_07045, pbd:PBOR_08270, rsa:RSal33209_0845, phar:NCTC13077_00311, fnc:HMPREF0946_01787